One subsystem of AGORA2 Escherichia coli O104 H4 str Ec12 0466, a genome-scale metabolic model of Escherichia coli O104 H4 str Ec12 0466, version 2.01: 4 reactions and 4 genes.

reaction | equation | compartment | EC | gene rule | PMID
Dimethylallyltranstransferase | Dimethylallyl diphosphate + Isopentenyl diphosphate → Geranyl diphosphate + Diphosphate | cytosol | 2.5.1.1 | unknown genes and AK818_RS11745 and (WP_000347235.1 or AK818_RS21105) | -
Geranyltranstransferase | Geranyl diphosphate + Isopentenyl diphosphate → Farnesyl diphosphate + Diphosphate | cytosol | 2.5.1.10 | (unknown gene and AK818_RS11745 and unknown gene and (WP_000347235.1 or AK818_RS21105)) or (WP_000347235.1 or AK818_RS21105) | -
Farnesyltranstransferase | Farnesyl diphosphate + Isopentenyl diphosphate → 2-trans,6-trans,10-trans-geranylgeranyl diphosphate(3-) + Diphosphate | cytosol | 2.5.1.29 | AK818_RS11745 | -
Farnesyltranstransferase (Trans, Trans, Cis-Geranylgeranyl Diphosphate-Generating) | Farnesyl diphosphate + Isopentenyl diphosphate → Diphosphate + trans,trans,cis-Geranylgeranyl diphosphate | cytosol | 2.5.1.- | AK818_RS19755 | -

Genes: AK818_RS11745, WP_000347235.1, AK818_RS21105, AK818_RS19755

Subsystem: Cholesterol metabolism